AGORA2 Streptococcus mitis SK564: Nucleotide interconversion
Organism: Streptococcus mitis SK564
58 reactions and 42 genes.

1. Adenylate Kinase, EC 2.7.4.3
   AMP + ATP <=> 2 ADP  (cytosol)
   Genes: 585203.3.1254_17.peg
   Rhea 12976; KEGG R00127; MetaNetX MNXR95450

2. adenylate kinase (Inorganic triphosphate), EC 2.7.4.3
   AMP + triphosphate(5-) <=> ADP + Diphosphate  (cytosol)
   Genes: SMSK564_RS08945 or KK076_RS08470
   MetaNetX MNXR480

3. Adentylate Kinase (GTP), EC 2.7.4.10, 2.7.4.4
   AMP + GTP <=> ADP + GDP  (cytosol)
   Genes: 585203.3.1254_17.peg
   MetaNetX MNXR95452

4. Adenylate Cyclase, EC 4.6.1.1
   ATP => 3,5-cyclic AMP(1-) + Diphosphate  (cytosol)
   Genes: (WP_000681272.1 or SMSK564_RS06610) or (SMSK564_RS06610 or WP_000681272.1)
   Rhea 15392; KEGG R00089; MetaNetX MNXR95444

5. Adenosine Kinase, EC 2.7.1.20, 2.7.1.74
   Adenosine + ATP => ADP + AMP + H+  (cytosol)
   Genes: SMSK564_RS05135 or WP_000516182.1
   Rhea 20827; KEGG R00185; MetaNetX MNXR95456

6. ADPribose Diphosphatase, EC 3.6.1.13
   ADPribose + H2O => AMP + 2 H+ + alpha-D-Ribose 5-phosphate  (cytosol)
   Genes: WP_000393808.1 or SMSK564_RS05300
   MetaNetX MNXR95480

7. 3, 5-Bisphosphate Nucleotidase, EC 3.1.3.7, 3.1.3.97
   H2O + adenosine 3,5-bismonophosphate(4-) => AMP + phosphate  (cytosol)
   Rhea 10043; KEGG R00188; MetaNetX MNXR96321

8. ATPcytidine 5-Phosphotransferase, EC 2.7.1.213, 2.7.1.48
   ATP + Cytidine => ADP + CMP + H+  (cytosol)
   Genes: SMSK564_RS06215 or WP_001181376.1
   Rhea 24677; KEGG R00513; MetaNetX MNXR97041

9. cytidine kinase (GTP), EC 2.7.1.213, 2.7.1.48
   Cytidine + GTP => CMP + GDP + H+  (cytosol)
   Genes: SMSK564_RS06215 or WP_001181376.1
   Rhea 28165; KEGG R00517; MetaNetX MNXR97042

10. Cytidylate Kinase (CMP), EC 2.7.4.14, 2.7.4.25
   ATP + CMP <=> ADP + CDP  (cytosol)
   Genes: WP_000849399.1 or SMSK564_RS07080
   Rhea 11603; KEGG R00512; MetaNetX MNXR97047

11. adenylate kinase (CTP)
   AMP + CTP <=> ADP + CDP  (cytosol)
   Genes: 585203.3.1254_17.peg

12. Nucleoside-Diphosphate Kinase (ATP:CDP), EC 2.7.4.6
   ATP + CDP <=> ADP + CTP  (cytosol)
   Genes: SMSK564_RS09125 or WP_000438295.1
   Rhea 25240; KEGG R00570; MetaNetX MNXR101936

13. ribonucleoside-triphosphate reductase (CTP), EC 1.17.4.2
   CTP + Reduced thioredoxin => dCTP + H2O + Oxidized thioredoxin  (cytosol)
   Genes: SMSK564_RS08810
   KEGG R02022; MetaNetX MNXR104076

14. adenylate kinase (dCTP)
   AMP + dCTP <=> ADP + dCDP  (cytosol)
   Genes: 585203.3.1254_17.peg

15. Cytidylate Kinase (dCMP), EC 2.7.4.13, 2.7.4.14, 2.7.4.25
   ATP + dCMP <=> ADP + dCDP  (cytosol)
   Genes: SMSK564_RS07080 or WP_000849399.1
   Rhea 25097; KEGG R01665; MetaNetX MNXR97053

16. Nucleoside-Diphosphate Kinase (ATP:dCDP), EC 2.7.4.6
   ATP + dCDP <=> ADP + dCTP  (cytosol)
   Genes: SMSK564_RS09125 or WP_000438295.1
   Rhea 27681; KEGG R02326; MetaNetX MNXR101939

17. Ribonucleoside-Diphosphate Reductase (CDP), EC 1.17.4.1
   CDP + Reduced thioredoxin => dCDP + H2O + Oxidized thioredoxin  (cytosol)
   Genes: SMSK564_RS06115 and SMSK564_RS10280 and SMSK564_RS06110
   KEGG R02024; MetaNetX MNXR104064

18. Deoxyguanylate Kinase (dGMP:ATP), EC 2.7.4.12, 2.7.4.13, 2.7.4.8
   ATP + dGMP <=> ADP + dGDP  (cytosol)
   Genes: (SMSK564_RS12110 or WP_000775039.1) or (SMSK564_RS12110 or WP_000775039.1)
   Rhea 12700; KEGG R02090; MetaNetX MNXR97320

19. adenylate kinase (dGTP)
   AMP + dGTP <=> ADP + dGDP  (cytosol)
   Genes: 585203.3.1254_17.peg

20. Nucleoside-Diphosphate Kinase (ATP:dGDP), EC 2.7.4.6
   ATP + dGDP <=> ADP + dGTP  (cytosol)
   Genes: SMSK564_RS09125 or WP_000438295.1
   Rhea 27693; KEGG R01857; MetaNetX MNXR96118

21. Deoxyuridine Kinase (ATP:Deoxyuridine), EC 2.7.1.145, 2.7.1.21
   ATP + Deoxyuridine => ADP + dUMP + H+  (cytosol)
   Genes: WP_000068138.1 or SMSK564_RS06540
   Rhea 28209; KEGG R02099; MetaNetX MNXR97817

22. Thymidylate Synthase, EC 2.1.1.45
   dUMP + 5,10-Methylenetetrahydrofolate => 7,8-Dihydrofolate + dTMP  (cytosol)
   Genes: 585203.3.91_20.peg
   KEGG R02101; MetaNetX MNXR104889

23. DTMP Kinase, EC 2.7.4.12, 2.7.4.13, 2.7.4.9
   ATP + dTMP => ADP + dTDP  (cytosol)
   Genes: SMSK564_RS05000 or WP_000021953.1
   Rhea 13520; KEGG R02094; MetaNetX MNXR97804

24. adenylate kinase (dTTP)
   AMP + dTTP <=> ADP + dTDP  (cytosol)
   Genes: 585203.3.1254_17.peg

25. Nucleoside-Diphosphate Kinase (ATP:dTDP), EC 2.7.4.6
   ATP + dTDP <=> ADP + dTTP  (cytosol)
   Genes: SMSK564_RS09125 or WP_000438295.1
   Rhea 27685; KEGG R02093; MetaNetX MNXR101937

26. ATP:dUMP Phosphotransferase, EC 3.2.1.18
   ATP + dUMP <=> ADP + dUDP  (cytosol)
   Genes: (SMSK564_RS12110 or WP_000775039.1) or WP_000021953.1
   MetaNetX MNXR70065

27. adenylate kinase (dUTP)
   AMP + dUTP <=> ADP + dUDP  (cytosol)
   Genes: 585203.3.1254_17.peg

28. Nucleoside-Diphosphate Kinase (ATP:dUDP), EC 2.7.4.6
   ATP + dUDP <=> ADP + dUTP  (cytosol)
   Genes: SMSK564_RS09125 or WP_000438295.1
   Rhea 28585; KEGG R02331; MetaNetX MNXR101938

29. Deoxyuridine Phosphorylase, EC 2.4.2.1, 2.4.2.2, 2.4.2.3, 2.4.2.4
   Deoxyuridine + phosphate <=> 2-Deoxy-D-ribose 1-phosphate + uracil  (cytosol)
   Genes: (SMSK564_RS04450 or SMSK564_RS04440) or (WP_001202942.1 or SMSK564_RS04480) or (WP_000143367.1 or WP_000022091.1)
   Rhea 22827; KEGG R02484; MetaNetX MNXR97818

30. Inosine hydrolase, EC 3.2.2.8
   H2O + Inosine => Hypoxanthine + D-ribose  (cytosol)
   Genes: WP_001114504.1
   MetaNetX MNXR69281

31. Nucleoside-Diphosphate Kinase (ATP:GDP), EC 2.7.4.6
   ATP + GDP <=> ADP + GTP  (cytosol)
   Genes: SMSK564_RS09125 or WP_000438295.1
   Rhea 27689; KEGG R00330; MetaNetX MNXR96119

32. Nucleoside-Diphosphate Kinase (ATP:DIDP), EC 2.7.4.6
   ATP + dIDP <=> ADP + dITP(4-)  (cytosol)
   Genes: WP_000438295.1
   Rhea 30942; KEGG R03530; MetaNetX MNXR101934

33. Nucleoside-Diphosphate Kinase (ATP:UDP), EC 2.7.4.6
   ATP + UDP <=> ADP + UTP  (cytosol)
   Genes: 585203.3.1294_16.peg
   Rhea 25101; KEGG R00156; MetaNetX MNXR101935

34. CTP Synthase (NH3), EC 6.3.4.2
   ATP + Ammonium + UTP => ADP + CTP + 2 H+ + phosphate  (cytosol)
   Genes: SMSK564_RS11060 or (WP_000031919.1 or SMSK564_RS10410)
   Rhea 16600; KEGG R00571; MetaNetX MNXR96944

35. UTPcytidine 5-phosphotransferase, EC 2.7.1.48
   Cytidine + UTP => CMP + H+ + UDP  (cytosol)
   Genes: SMSK564_RS06215 or WP_001181376.1
   MetaNetX MNXR73672

36. ribonucleoside-triphosphate reductase (UTP), EC 1.17.4.2
   Reduced thioredoxin + UTP => dUTP + H2O + Oxidized thioredoxin  (cytosol)
   Genes: SMSK564_RS08810
   KEGG R02023; MetaNetX MNXR104079

37. Uridine triphosphate:AMP phosphotransferase, EC 2.7.4.10
   AMP + UTP <=> ADP + UDP  (cytosol)
   Genes: 585203.3.1254_17.peg
   MetaNetX MNXR73615

38. ATP:nucleoside-phosphate phosphotransferase
   ATP + Nucleoside phosphate <=> ADP + Nucleoside diphosphate  (cytosol)
   Genes: WP_000775039.1 or SMSK564_RS12110

39. Purine-Nucleoside Phosphorylase (Adenosine), EC 2.4.2.1
   Adenosine + phosphate <=> Adenine + alpha-D-Ribose 1-phosphate  (cytosol)
   Genes: (SMSK564_RS04440 or SMSK564_RS04450) or (WP_000143367.1 or WP_000022091.1)
   Rhea 27645; KEGG R01561; MetaNetX MNXR103343

40. Purine-Nucleoside Phosphorylase (Xanthosine), EC 2.4.2.-, 2.4.2.1
   phosphate + xanthosine <=> alpha-D-Ribose 1-phosphate + Xanthine  (cytosol)
   Genes: (SMSK564_RS04450 or SMSK564_RS04440) or (WP_000022091.1 or WP_000143367.1)
   Rhea 27641; KEGG R02297; MetaNetX MNXR103349

41. Ribonucleoside-Diphosphate Reductase (ADP), EC 1.17.4.1
   ADP + Reduced thioredoxin => dADP + H2O + Oxidized thioredoxin  (cytosol)
   Genes: SMSK564_RS10280 and SMSK564_RS06110 and SMSK564_RS06115
   KEGG R02017; MetaNetX MNXR104060

42. adenylate kinase (dATP)
   AMP + dATP <=> ADP + dADP  (cytosol)
   Genes: 585203.3.1254_17.peg

43. guanylate kinase (GMPdATP), EC 2.7.4.8
   dATP + GMP <=> dADP + GDP  (cytosol)
   Genes: SMSK564_RS12110 or WP_000775039.1
   MetaNetX MNXR69139

44. Nucleoside-Diphosphate Kinase (ATP:dADP), EC 2.7.4.6
   ATP + dADP <=> ADP + dATP  (cytosol)
   Genes: SMSK564_RS09125 or WP_000438295.1
   Rhea 27677; KEGG R01137; MetaNetX MNXR101940

45. ATP:AMP Phosphotransferase Ec:2.7.4.11
   ATP + dAMP(2-) <=> ADP + dADP  (cytosol)
   Genes: SMSK564_RS08945 or KK076_RS08470
   MetaNetX MNXR68634

46. Ribonucleoside-Diphosphate Reductase (GDP), EC 1.17.4.1
   GDP + Reduced thioredoxin => dGDP + H2O + Oxidized thioredoxin  (cytosol)
   Genes: SMSK564_RS10280 and SMSK564_RS06110 and SMSK564_RS06115
   KEGG R02019; MetaNetX MNXR104062

47. Ribonucleoside-Diphosphate Reductase (UDP), EC 1.17.4.1
   Reduced thioredoxin + UDP => dUDP + H2O + Oxidized thioredoxin  (cytosol)
   Genes: SMSK564_RS10280 and SMSK564_RS06110 and SMSK564_RS06115
   KEGG R02018; MetaNetX MNXR104066

48. ribonucleoside-triphosphate reductase (ATP), EC 1.17.4.2
   ATP + Reduced thioredoxin => dATP + H2O + Oxidized thioredoxin  (cytosol)
   Genes: SMSK564_RS08810
   KEGG R02014; MetaNetX MNXR104070

49. ribonucleoside-triphosphate reductase (GTP), EC 1.17.4.2
   GTP + Reduced thioredoxin => dGTP + H2O + Oxidized thioredoxin  (cytosol)
   Genes: SMSK564_RS08810
   KEGG R02020; MetaNetX MNXR104073

50. Thymidine Kinase (ATP:Thymidine), EC 2.7.1.145, 2.7.1.21
   ATP + Thymidine => ADP + dTMP + H+  (cytosol)
   Genes: WP_000068138.1 or SMSK564_RS06540
   KEGG R01567; MetaNetX MNXR104885

51. UMP Kinase, EC 2.7.4.14, 2.7.4.22, 2.7.4.4
   ATP + UMP <=> ADP + UDP  (cytosol)
   Genes: (KK076_RS08470 or SMSK564_RS08945) or (SMSK564_RS12110 or WP_000775039.1)
   KEGG R00158; MetaNetX MNXR105118

52. Adenylosuccinate Synthase, EC 6.3.4.4
   L-aspartate + GTP + IMP => N6-(1,2-Dicarboxyethyl)-AMP + GDP + 2 H+ + phosphate  (cytosol)
   Genes: 585203.3.1391.peg
   Rhea 15756; KEGG R01135; MetaNetX MNXR95495

53. ITPcytidine 5-phosphotransferase, EC 2.7.4.14
   Cytidine + ITP(3-) => CMP + H+ + IDP(3-)  (cytosol)
   Genes: WP_000849399.1 or SMSK564_RS07080
   MetaNetX MNXR73711

54. Nucleoside-Diphosphate Kinase (ATP:IDP), EC 2.7.4.6
   ATP + IDP(3-) <=> ADP + ITP(3-)  (cytosol)
   Genes: SMSK564_RS09125 or WP_000438295.1
   Rhea 30350; KEGG R00722; MetaNetX MNXR101941

55. Guanylate Kinase (GMP:ATP), EC 2.7.4.8
   ATP + GMP <=> ADP + GDP  (cytosol)
   Genes: (WP_000775039.1 or SMSK564_RS12110) or (WP_000775039.1 or SMSK564_RS12110)
   Rhea 20783; KEGG R00332; MetaNetX MNXR100144

56. GMP Reductase, EC 1.7.1.7
   GMP + 2 H+ + NADPH => IMP + NADP+ + Ammonium  (cytosol)
   Genes: 585203.3.784.peg
   Rhea 17188; KEGG R01134; MetaNetX MNXR100382

57. IMP Dehydrogenase, EC 1.1.1.205
   H2O + IMP + NAD+ => H+ + NADH + Xanthosine 5-phosphate  (cytosol)
   Genes: 585203.3.297_19.peg
   Rhea 11711; KEGG R01130; MetaNetX MNXR100830

58. GMP Synthase, EC 6.3.5.2
   ATP + L-glutamine + H2O + Xanthosine 5-phosphate => AMP + L-glutamate + GMP + 2 H+ + Diphosphate  (cytosol)
   Genes: 585203.3.164.peg or 585203.3.1703_17.peg
   Rhea 11683; KEGG R01231; MetaNetX MNXR100384

Genes: 585203.3.1254_17.peg, SMSK564_RS08945, KK076_RS08470, WP_000681272.1, SMSK564_RS06610, SMSK564_RS05135, WP_000516182.1, WP_000393808.1, SMSK564_RS05300, 585203.3.1391.peg, SMSK564_RS11060, WP_000031919.1, SMSK564_RS10410, SMSK564_RS06215, WP_001181376.1, WP_000849399.1, SMSK564_RS07080, SMSK564_RS12110, WP_000775039.1, SMSK564_RS05000, WP_000021953.1, WP_000068138.1, SMSK564_RS06540, SMSK564_RS04450, SMSK564_RS04440, WP_001202942.1, SMSK564_RS04480, WP_000143367.1, WP_000022091.1, 585203.3.784.peg, 585203.3.164.peg, 585203.3.1703_17.peg, 585203.3.297_19.peg, WP_001114504.1, SMSK564_RS09125, WP_000438295.1, 585203.3.1294_16.peg, SMSK564_RS10280, SMSK564_RS06110, SMSK564_RS06115, SMSK564_RS08810, 585203.3.91_20.peg